Lysine metabolism in Staphylococcus epidermidis NIHLM061
Subsystem of AGORA2 Staphylococcus epidermidis NIHLM061, a genome-scale metabolic model of Staphylococcus epidermidis NIHLM061, version 2.01. It holds 8 reactions and 11 genes.

1. 4-hydroxy-tetrahydrodipicolinate synthase (4HTHDS)
   L-Aspartate 4-semialdehyde + Pyruvate <-> 4-hydroxy-tetrahydrodipicolinate + H2O + H+  (cytosol)
   Genes: 979204.3.729.peg

2. 4-hydroxy-tetrahydrodipicolinate reductase (4HTHDR)
   4-hydroxy-tetrahydrodipicolinate + H+ + NADH <-> H2O + NAD+ + 2,3,4,5-Tetrahydrodipicolinate  (cytosol)
   Genes: 979204.3.728.peg

3. L,L-diaminopimelate aminotransferase (irreversible) (26DAPLLATi)
   L-glutamate + H2O + H+ + 2,3,4,5-Tetrahydrodipicolinate -> LL-2,6-Diaminoheptanedioate + 2-Oxoglutarate  (cytosol)
   Genes: 979204.3.727.peg

4. diaminopimelate epimerase (DAPE), EC 5.1.1.7
   LL-2,6-Diaminoheptanedioate <-> meso-2,6-Diaminoheptanedioate  (cytosol)
   Genes: HMPREF9990_RS08315

5. diaminopimelate decarboxylase (DAPDC), EC 4.1.1.20
   meso-2,6-Diaminoheptanedioate + H+ -> CO2 + L-lysine  (cytosol)
   Genes: 979204.3.2387_22.peg or 979204.3.460_21.peg or 979204.3.789_21.peg

6. lysine decarboxylase (LYSDC), EC 4.1.1.18
   H+ + L-lysine -> 1,5-Diaminopentane + CO2  (cytosol)
   Genes: HMPREF9990_RS10650

7. Acetyl-L,L-diaminopimelate aminotransferase (ACEDIPIT), EC 2.6.1.-
   2-Oxoglutarate + N6-Acetyl-LL-2,6-diaminoheptanedioate <-> N Acetyl L 2 amino 6 oxopimelate + L-glutamate  (cytosol)
   Genes: 979204.3.1516.peg or 979204.3.726.peg

8. N-acetyl-L,L-diaminopimelate deacetylase irreversible (DAPDAi)
   H2O + N6-Acetyl-LL-2,6-diaminoheptanedioate -> LL-2,6-Diaminoheptanedioate + Acetate  (cytosol)
   Genes: 979204.3.725_18.peg